Cardiolipin Biosynthesis CL(10:0/i-12:0/16:0/16:0) (PW181904)

Organism: Homo sapiens
Category: Metabolic

Summary:
Cardiolipin (CL) is an important component of the inner mitochondrial membrane where it constitutes about 20% of the total lipid composition. It is essential for the optimal function of numerous enzymes that are involved in mitochondrial energy metabolism (Wikipedia). Cardiolipin biosynthesis occurs mainly in the mitochondria, but there also exists an alternative synthesis route for CDP-diacylglycerol that takes place in the endoplasmic reticulum. This second route may supplement this pathway. All membrane-localized enzymes are coloured dark green in the image. First, dihydroxyacetone phosphate (or glycerone phosphate) from glycolysis is used by the cytosolic enzyme glycerol-3-phosphate dehydrogenase [NAD(+)] to synthesize sn-glycerol 3-phosphate. Second, the mitochondrial outer membrane enzyme glycerol-3-phosphate acyltransferase esterifies an acyl-group to the sn-1 position of sn-glycerol 3-phosphate to form 1-acyl-sn-glycerol 3-phosphate (lysophosphatidic acid or LPA). Third, the enzyme 1-acyl-sn-glycerol-3-phosphate acyltransferase converts LPA into phosphatidic acid (PA or 1,2-diacyl-sn-glycerol 3-phosphate) by esterifying an acyl-group to the sn-2 position of the glycerol backbone. PA is then transferred to the inner mitochondrial membrane to continue cardiolipin synthesis. Fourth, magnesium-dependent phosphatidate cytidylyltransferase catalyzes the conversion of PA into CDP-diacylglycerol. Fifth, CDP-diacylglycerol--glycerol-3-phosphate 3-phosphatidyltransferase synthesizes phosphatidylglycerophosphate (PGP). Sixth, phosphatidylglycerophosphatase and protein-tyrosine phosphatase dephosphorylates PGP to form phosphatidylglycerol (PG). Last, cardiolipin synthase catalyzes the synthesis of cardiolipin by transferring a phosphatidyl group from a second CDP-diacylglycerol to PG. It requires a divalent metal cation cofactor.

Reactions among these elements:
1. Dihydroxyacetone phosphate + NADH => Glycerol 3-phosphate + NAD; catalyst: Glycerol-3-phosphate dehydrogenase [NAD(+)], cytoplasmic (GPD1)
2. Decanoyl-CoA + Glycerol 3-phosphate => Coenzyme A + LysoPA(10:0/0:0); catalyst: Glycerol-3-phosphate acyltransferase (GPAM), glycerol-3-phosphate acyltransferase
3. LysoPA(10:0/0:0) + Isododecanoyl-CoA => Coenzyme A + PA(10:0/i-12:0); catalyst: 1-Acyl-sn-glycerol-3-phosphate acyltransferase epsilon

Proteins:
Glycerol-3-phosphate dehydrogenase [NAD(+)], cytoplasmic (GPD1, P21695); 1-Acyl-sn-glycerol-3-phosphate acyltransferase epsilon (AGPAT5, Q9NUQ2); Phosphatidate cytidylyltransferase 2 (CDS2, O95674); CDP-diacylglycerol--glycerol-3-phosphate 3-phosphatidyltransferase, mitochondrial (PGS1, Q32NB8); Phosphatidylglycerophosphatase and protein-tyrosine phosphatase 1 (PTPMT1, Q8WUK0); Cardiolipin synthase (CRLS1, Q9UJA2); Glycerol-3-phosphate acyltransferase

Genes in the diagram:
GPAM

Metabolites:
CDP-DG(16:0/16:0); Coenzyme A; Cytidine monophosphate; Cytidine triphosphate; Decanoyl-CoA; Dihydroxyacetone phosphate; Glycerol 3-phosphate; Hydrogen Ion; Isododecanoyl-CoA; LysoPA(10:0/0:0); NAD; NADH; PA(10:0/i-12:0); PG(16:0/16:0); Phosphate; Pyrophosphate; Water

References:
PMID 16678169, PMID 21173190, PMID 22409430, PMID 18238778, PMID 16460752